Cardiolipin Biosynthesis CL(8:0/a-17:0/i-22:0/i-22:0) (SMP0545862, PW576576)

Organism: Bos taurus
Category: Metabolite Pathway / Metabolic
Propagated by homology from SMP0366022

Description
Cardiolipin (CL) is an important component of the inner mitochondrial membrane where it constitutes about 20% of the total lipid composition. It is essential for the optimal function of numerous enzymes that are involved in mitochondrial energy metabolism (Wikipedia). Cardiolipin biosynthesis occurs mainly in the mitochondria, but there also exists an alternative synthesis route for CDP-diacylglycerol that takes place in the endoplasmic reticulum. This second route may supplement this pathway. All membrane-localized enzymes are coloured dark green in the image. First, dihydroxyacetone phosphate (or glycerone phosphate) from glycolysis is used by the cytosolic enzyme glycerol-3-phosphate dehydrogenase [NAD(+)] to synthesize sn-glycerol 3-phosphate. Second, the mitochondrial outer membrane enzyme glycerol-3-phosphate acyltransferase esterifies an acyl-group to the sn-1 position of sn-glycerol 3-phosphate to form 1-acyl-sn-glycerol 3-phosphate (lysophosphatidic acid or LPA). Third, the enzyme 1-acyl-sn-glycerol-3-phosphate acyltransferase converts LPA into phosphatidic acid (PA or 1,2-diacyl-sn-glycerol 3-phosphate) by esterifying an acyl-group to the sn-2 position of the glycerol backbone. PA is then transferred to the inner mitochondrial membrane to continue cardiolipin synthesis. Fourth, magnesium-dependent phosphatidate cytidylyltransferase catalyzes the conversion of PA into CDP-diacylglycerol. Fifth, CDP-diacylglycerol--glycerol-3-phosphate 3-phosphatidyltransferase synthesizes phosphatidylglycerophosphate (PGP). Sixth, phosphatidylglycerophosphatase and protein-tyrosine phosphatase dephosphorylates PGP to form phosphatidylglycerol (PG). Last, cardiolipin synthase catalyzes the synthesis of cardiolipin by transferring a phosphatidyl group from a second CDP-diacylglycerol to PG. It requires a divalent metal cation cofactor.

Reactions among these elements
1. Dihydroxyacetone phosphate + NADH => Glycerol 3-phosphate + NAD; enzyme: Glycerol-3-phosphate dehydrogenase [NAD(+)], cytoplasmic (GPD1)
2. Octanoyl-CoA + Glycerol 3-phosphate => Coenzyme A + LysoPA(8:0/0:0); enzyme: Glycerol-3-phosphate acyltransferase (GNPAT)
3. LysoPA(8:0/0:0) + Anteisoheptadecanoyl-CoA => Coenzyme A + PA(8:0/a-17:0); enzyme: 1-Acyl-sn-glycerol-3-phosphate acyltransferase epsilon

Proteins
Glycerol-3-phosphate dehydrogenase [NAD(+)], cytoplasmic (GPD1, Q5EA88); Glycerol-3-phosphate dehydrogenase [NAD(+)], cytoplasmic (GPD1, Q2HJE6); Phosphatidate cytidylyltransferase 2 (CDS2, A0JNC1); CDP-diacylglycerol--glycerol-3-phosphate 3-phosphatidyltransferase, mitochondrial (PGS1, Q2KJ28); Glycerol-3-phosphate acyltransferase; 1-Acyl-sn-glycerol-3-phosphate acyltransferase epsilon; Phosphatidylglycerophosphatase and protein-tyrosine phosphatase 1; Cardiolipin synthase

Genes in the diagram
GPAM, AGPAT4, PTPMT1, CRLS1

Metabolites
Anteisoheptadecanoyl-CoA; CDP-DG(i-22:0/i-22:0); Coenzyme A; Cytidine monophosphate; Cytidine triphosphate; Dihydroxyacetone phosphate; Glycerol 3-phosphate; Hydrogen Ion; LysoPA(8:0/0:0); NAD; NADH; Octanoyl-CoA; PA(8:0/a-17:0); PG(16:0/16:0); Phosphate; Pyrophosphate; Water

References
PMID 16305752, PMID 16276094, PMID 19393038